Terpenoid backbone biosynthesis in an organism or community that the file does not name
Subsystem of Bifidobacterium_34 (cgj-tang/MAMBO_MCMC_run), a genome-scale metabolic model of an organism or community that the file does not name. It holds 14 reactions and 7 genes.
The model file names no subsystems; reactions are grouped by the subsystem or pathway that their identifiers have in BiGG, VMH, KEGG or MetaCyc, so a group may be only a fragment of its pathway.

reaction | equation | compartment | EC | gene rule | PMID
rxn04113_c0: isopentenyl-diphosphate:NAD(P)+ oxidoreductase | NADPH + H+ + 1-Hydroxy-2-methyl-2-butenyl 4-diphosphate => H2O + NADP + Isopentenyldiphosphate | cytosol_0 | 1.17.1.2 | kb|g.1296.peg.911 | -
rxn01486_c0: trans,trans-Farnesyl-diphosphate:isopentenyl-diphosphate | Isopentenyldiphosphate + Farnesyldiphosphate => PPi + Geranylgeranyl diphosphate | cytosol_0 | 2.5.1.29 | kb|g.1296.peg.980 | -
rxn01466_c0: Geranyl-diphosphate:isopentenyl-diphosphate geranyltrans-transferase | Isopentenyldiphosphate + Geranyldiphosphate => PPi + Farnesyldiphosphate | cytosol_0 | 2.5.1.10 | unknown genes and (kb|g.1296.peg.980) and unknown gene | -
rxn10785_c0: decaprenyl synthase | 7 Isopentenyldiphosphate + Farnesyldiphosphate => 7 PPi + all trans Decaprenyl diphosphate | cytosol_0 | 2.5.1.91 | unknown gene | -
rxn09345_c0: Undecaprenyl diphosphate synthase | 8 Isopentenyldiphosphate + Farnesyldiphosphate => 8 PPi + Bactoprenyl diphosphate | cytosol_0 | 2.5.1.31 | unknown gene | -
rxn01213_c0: Dimethylallyl-diphosphate:isopentenyl-diphosphate | Isopentenyldiphosphate + DMAPP => PPi + Geranyldiphosphate | cytosol_0 | 2.5.1.1 | unknown genes and (kb|g.1296.peg.980) and unknown gene | -
rxn04996_c0: dimethyallyl diphosphate:NADP+ oxidoreductase | NADPH + H+ + 1-Hydroxy-2-methyl-2-butenyl 4-diphosphate => H2O + NADP + DMAPP | cytosol_0 | 1.17.1.2 | kb|g.1296.peg.911 | -
rxn03958_c0: 1-Deoxy-D-xylulose-5-phosphate isomeroreductase | NADP + 2-C-methyl-D-erythritol4-phosphate <=> NADPH + H+ + 1-deoxy-D-xylulose5-phosphate | cytosol_0 | 1.1.1.267 | kb|g.1296.peg.951 | -
rxn08756_c0: 1-hydroxy-2-methyl-2-(E)-butenyl 4-diphosphate reductase (ipdp) | NADH + H+ + 1-Hydroxy-2-methyl-2-butenyl 4-diphosphate => H2O + NAD + Isopentenyldiphosphate | cytosol_0 | 1.17.1.2 | kb|g.1296.peg.911 | -
rxn08352_c0: 1-hydroxy-2-methyl-2-(E)-butenyl 4-diphosphate reductase (dmpp) | NADH + H+ + 1-Hydroxy-2-methyl-2-butenyl 4-diphosphate => H2O + NAD + DMAPP | cytosol_0 | 1.17.1.2 | kb|g.1296.peg.911 | -
rxn03907_c0: CTP: 2-C-Methyl-D-erythritol 4-phosphate cytidylyltransferase | CTP + 2-C-methyl-D-erythritol4-phosphate <=> PPi + 4--cytidine5-diphospho-2-C-methyl-D-erythritol | cytosol_0 | 2.7.7.60 | (kb|g.1296.peg.1526) or (kb|g.1296.peg.1749) | -
rxn03908_c0: ATP: 4-(Cytidine 5'-diphospho)-2-C-methyl-D-erythritol | ATP + 4--cytidine5-diphospho-2-C-methyl-D-erythritol <=> ADP + 2-phospho-4--cytidine5-diphospho-2-C-methyl-D-erythritol | cytosol_0 | 2.7.1.148 | kb|g.1296.peg.1476 | -
rxn03910_c0: 2-Phospho-4-(cytidine 5'-diphospho)-2-C-methyl-D-erythritol | 2-phospho-4--cytidine5-diphospho-2-C-methyl-D-erythritol <=> CMP + 2-C-methyl-D-erythritol2-4-cyclodiphosphate | cytosol_0 | 4.6.1.12 | kb|g.1296.peg.1074 | -
rxn13477_c0: Hexaprenyl-pyrophosphate-synthase | 3 PPi + all-trans-Hexaprenyl diphosphate => 3 Isopentenyldiphosphate + Farnesyldiphosphate | cytosol_0 | 2.5.1.83 | unknown gene | -

Genes: kb|g.1296.peg.1074, kb|g.1296.peg.980, kb|g.1296.peg.1476, kb|g.1296.peg.911, kb|g.1296.peg.951, kb|g.1296.peg.1526, kb|g.1296.peg.1749